# Nucleotide excision repair - Lacinutrix sp. 5H-3-7-4
KEGG pathway lan03420
Organism: Lacinutrix sp. 5H-3-7-4 (Prokaryotes > Bacteria > Bacteroidota > Lacinutrix)
Genes are placed on KEGG's reference pathway by orthology. The organism may not use every step.
Only part of this genome's gene assignments is listed here.
Class: Genetic Information Processing > Replication and repair

Genes
  Lacal_2973: DNA ligase [K01972; EC 6.5.1.2]
  Lacal_0686: DNA polymerase I [K02335; EC 2.7.7.7]
  Lacal_2857: UvrD\/REP helicase [K03657; EC 5.6.2.4]
  Lacal_0789: transcription-repair coupling factor [K03723; EC 5.6.2.4]
